One subsystem of SRR9205910.asm1 (Gibbons-Lab/2021_microbiome_course_data), a genome-scale metabolic model of an organism or community that the file does not name: 31 reactions and 20 genes.
The model file names no subsystems; reactions are grouped by the subsystem or pathway that their identifiers have in BiGG, VMH, KEGG or MetaCyc, so a group may be only a fragment of its pathway.

1. 2-Acetolactate methylmutase
   (S)-2-Acetolactate → 2-Oxo-3-hydroxyisovalerate  (cytosol)
   Genes: k141_23_35

2. (R)-2,3-Dihydroxy-3-methylbutanoate:NADP+ oxidoreductase
   (R)-2,3-Dihydroxy-3-methylbutanoate + Nicotinamide adenine dinucleotide phosphate ⇌ 2-Oxo-3-hydroxyisovalerate + H+ + Nicotinamide adenine dinucleotide phosphate - reduced  (cytosol)
   Genes: k141_23_35

3. 2 methylbutanal dehydrogenase acid forming
   2 methylbutyraldehyde + H2O + Nicotinamide adenine dinucleotide ⇌ 2 methyl butanoic acid + 2 H+ + Nicotinamide adenine dinucleotide - reduced  (cytosol)

4. Acetolactate synthase, EC 2.2.1.6
   (S)-2-Acetolactate + Thiamine diphosphate ⇌ Hydroxy ethyl Thiamin diphosphate + Pyruvate  (cytosol)
   Genes: k141_23_33

5. O3-Acetyl-L-serine acetate-lyase (adding hydrogen sulfide)
   O-Acetyl-L-serine + Reduced thioredoxin + Thiosulfate → Acetate + L-Cysteine + Sulfite + Oxidized thioredoxin + H+  (cytosol)
   Genes: k141_1_90

6. L-alanine dehydrogenase, EC 1.4.1.1
   L-Alanine + H2O + Nicotinamide adenine dinucleotide → H+ + Nicotinamide adenine dinucleotide - reduced + Ammonium + Pyruvate  (cytosol)
   Genes: k141_44_4

7. Aspartate-semialdehyde dehydrogenase
   4-Phospho-L-aspartate + Nicotinamide adenine dinucleotide phosphate - reduced + H+ ⇌ L-Aspartate 4-semialdehyde + Nicotinamide adenine dinucleotide phosphate + Phosphate  (cytosol)
   Genes: k141_46_421

8. Carboxyspermidine dehydrogenase, EC 1.5.1.43
   L-Aspartate 4-semialdehyde + H+ + Nicotinamide adenine dinucleotide phosphate - reduced + Putrescine → Carboxyspermidine + H2O + Nicotinamide adenine dinucleotide phosphate  (cytosol)
   Genes: k141_39_8

9. Carboxynorspermidine decarboxylase, EC 4.1.1.96
   Carboxyspermidine + H+ → CO2 + Spermidine  (cytosol)
   Genes: k141_39_10

10. Carbamoyl-phosphate synthase (glutamine-hydrolysing)
   2 ATP + L-Glutamine + H2O + Bicarbonate → 2 ADP + Carbamoyl phosphate + L-Glutamate + 2 H+ + Phosphate  (cytosol)
   Genes: k141_1_10 and k141_1_11

11. Chorismate synthase
   5-O-(1-Carboxyvinyl)-3-phosphoshikimate → Chorismate + Phosphate  (cytosol)
   Genes: k141_12_17

12. Homocitrate synthase
   Acetyl-CoA + 2-Oxoglutarate + H2O + 2 H+ → Coenzyme A + 2 Hydroxybutane 1 2 4 tricarboxylate C7H7O7  (cytosol)
   Genes: k141_23_25

13. Homoserine kinase
   ATP + L-Homoserine → ADP + O-Phospho-L-homoserine + H+  (cytosol)
   Genes: k141_23_31

14. 3-isopropylmalate dehydrogenase
   3-Carboxy-2-hydroxy-4-methylpentanoate + Nicotinamide adenine dinucleotide → (2S)-2-isopropyl-3-oxosuccinate + H+ + Nicotinamide adenine dinucleotide - reduced  (cytosol)
   Genes: k141_23_29

15. (2S)-2-isopropyl-3-oxosuccinate decarboxylation (spontaneous)
   (2S)-2-isopropyl-3-oxosuccinate + H+ → 4-Methyl-2-oxopentanoate + CO2  (cytosol)

16. L-Aspartate 2-oxoglutarate aminotransferase
   L-Arogenate + Oxaloacetate ⇌ L-Aspartate + Prephenate + H+  (cytosol)
   Genes: k141_38_30

17. Argininosuccinate synthase, reversible
   L-Aspartate + ATP + L-Citrulline → AMP + N(omega)-(L-Arginino)succinate + Diphosphate + H+  (cytosol)
   Genes: k141_35_119

18. L-Histidinol NAD oxidoreductase
   L-Histidinol + Nicotinamide adenine dinucleotide → H+ + L-Histidinal + Nicotinamide adenine dinucleotide - reduced  (cytosol)
   Genes: k141_38_29

19. L-Histidinal NAD oxidoreductase
   H2O + L-Histidinal + Nicotinamide adenine dinucleotide → 2 H+ + L-Histidine + Nicotinamide adenine dinucleotide - reduced  (cytosol)
   Genes: k141_38_29

20. Ornithine cyclodeaminase
   Ornithine → Ammonium + L-Proline  (cytosol)
   Genes: k141_35_128

21. Pyridoxal-5-phosphate synthase
   Glyceraldehyde 3-phosphate + L-Glutamine + D-Ribulose 5-phosphate → L-Glutamate + 3 H2O + H+ + Phosphate + Pyridoxal 5'-phosphate  (cytosol)

22. Phosphoribosyl-ATP pyrophosphatase
   H2O + 1-(5-Phosphoribosyl)-ATP → Diphosphate + 1-(5-Phosphoribosyl)-AMP + H+  (cytosol)
   Genes: k141_38_35

23. 2 oxobutanoyl coa phosphotransacetylation
   2-Methylbutanoyl-CoA + Phosphate → 2 methylbutanoyl p + Coenzyme A  (cytosol)

24. 2 methylbutanoyl p acyl kinase
   2 methylbutanoyl p + ADP → 2 methyl butanoic acid + ATP  (cytosol)
   Genes: k141_12_61

25. Isovaleryl coa phosphotransacetylation
   Isovaleryl-CoA + Phosphate → Coenzyme A + Isovaleryl phosphate  (cytosol)

26. Isovaleryl p acyl kinase
   ADP + Isovaleryl phosphate → 3 methylbutanoic acid + ATP  (cytosol)
   Genes: k141_12_61

27. Isobutyryl phosphotransacetylase
   Isobutyryl-CoA + Phosphate → Coenzyme A + Isobutyryl phosphate  (cytosol)

28. Isobutyryl p acyl kinase
   ADP + Isobutyryl phosphate → 2 methylpropanoic acid + ATP  (cytosol)
   Genes: k141_12_61

29. 2 methylpropanoic acid transport H symport
   2 methylpropanoic acid [cytosol] + H+ [cytosol] ⇌ 2 methylpropanoic acid [extracellular space] + H+ [extracellular space]

30. Phospho-threonine phosphatase
   H2O + L-Threonine O-3-phosphate ⇌ Phosphate + L-Threonine  (cytosol)

31. Shikimate kinase
   ATP + Shikimate → ADP + Shikimate 5-phosphate + H+  (cytosol)
   Genes: k141_38_174

Genes: k141_23_35, k141_12_61, k141_23_33, k141_1_90, k141_44_4, k141_35_119, k141_46_421, k141_1_10, k141_1_11, k141_12_17, k141_39_10, k141_39_8, k141_23_25, k141_23_31, k141_23_29, k141_38_30, k141_38_29, k141_35_128, k141_38_35, k141_38_174

Subsystem: Amino Acid Metabolism